Vitamin B2 metabolism in Streptococcus pneumoniae GA17545
Subsystem of AGORA2 Streptococcus pneumoniae GA17545, a genome-scale metabolic model of Streptococcus pneumoniae GA17545, version 2.01. It holds 11 reactions and 9 genes.

reaction | equation | compartment | EC | gene rule | PMID
DB4PS: 3,4-Dihydroxy-2-butanone-4-phosphate synthase | D-ribulose 5-phosphate(2-) → 3,4-dihydroxy-2-butanone 4-phosphate + Formate + H+ | cytosol | 4.1.99.12 | 886289.3.159_6.peg | -
RBFSa: riboflavin synthase | 4-(1-D-Ribitylamino)-5-aminouracil + 3,4-dihydroxy-2-butanone 4-phosphate → 6,7-Dimethyl-8-(1-D-ribityl)lumazine + 2 H2O + phosphate | cytosol | 2.5.1.9 | 886289.3.158_8.peg | -
RBFSb: riboflavin synthase | 2 6,7-Dimethyl-8-(1-D-ribityl)lumazine → 4-(1-D-Ribitylamino)-5-aminouracil + Riboflavin | cytosol | 2.5.1.9 | 886289.3.160_10.peg | -
RBFK: Riboflavin Kinase | ATP + Riboflavin → ADP + FMN + H+ | cytosol | 2.7.1.26 | 886289.3.1087_19_17.peg | -
FMNAT: FMN Adenylyltransferase | ATP + FMN + H+ → FAD + Diphosphate | cytosol | 2.7.7.2 | 886289.3.1087_19_17.peg | -
DHPPDA2: diaminohydroxyphosphoribosylaminopryrimidine deaminase (25drapp) | 2,5-Diamino-6-(ribosylamino)-4-(3H)-pyrimidinone 5-phosphate + H2O + H+ → 5-Amino-6-(5-phosphoribosylamino)uracil + Ammonium | cytosol | 3.5.4.26 | 886289.3.161_2_5.peg | -
APRAUR: 5-amino-6-(5-phosphoribosylamino)uracil reductase | 5-Amino-6-(5-phosphoribosylamino)uracil + H+ + NADPH → 5-Amino-6-(5-phosphoribitylamino)uracil + NADP+ | cytosol | 1.1.1.193 | 886289.3.161_2_5.peg | -
FERO: Ferroxidase | 4 Fe2+ + 4 H+ + O2 → 4 Fe3+ + 2 H2O | cytosol | 1.16.3.1 | CN08_RS10330 | -
GTPCII: GTP cyclohydrolase II | GTP + 3 H2O → 2,5-Diamino-6-hydroxy-4-(5-phosphoribosylamino)-pyrimidine + Formate + 2 H+ + Diphosphate | cytosol | 3.5.4.25 | 886289.3.159_6.peg | -
DHPPDA: diaminohydroxyphosphoribosylaminopyrimidine deaminase | 2,5-Diamino-6-hydroxy-4-(5-phosphoribosylamino)-pyrimidine + H2O + H+ → 5-Amino-6-(5-phosphoribosylamino)uracil + Ammonium | cytosol | 3.5.4.26 | CN08_RS03905 and CN08_RS03905 | -
GTPDPK: GTP diphosphokinase | ATP + GTP → AMP + Guanosine 3-diphosphate 5-triphosphate + H+ | cytosol | 2.7.6.5 | CN08_RS10680 or CN08_RS08220 | -

Genes: 886289.3.161_2_5.peg, 886289.3.159_6.peg, CN08_RS03905, CN08_RS10330, 886289.3.1087_19_17.peg, CN08_RS10680, CN08_RS08220, 886289.3.158_8.peg, 886289.3.160_10.peg